Transport, Mitochondrial in an organism or community that the file does not name
Subsystem of bin4.mdl (vicru93/Community-scale-metabolic-modelling-in-AD), a genome-scale metabolic model of an organism or community that the file does not name. It holds 3 reactions and 7 genes.
The model file names no subsystems; reactions are grouped by the subsystem or pathway that their identifiers have in BiGG, VMH, KEGG or MetaCyc, so a group may be only a fragment of its pathway.

reaction | equation | compartment | EC | gene rule | PMID
rxn05663_c0: L-tryptophan transport in via proton symport | L-Tryptophan [extracellular space] + H+ [extracellular space] <-> L-Tryptophan [cytosol] + H+ [cytosol] | several | 2.A.3.1.- | Acholeplasmataceae_bacterium.CDS.460_mRNA and Acholeplasmataceae_bacterium.CDS.460 | -
rxn08475_c0: iron (II) transport via diffusion (extracellular to periplasm) | Fe2+ [cytosol] <-> Fe2+ [extracellular space] | several | - | Acholeplasmataceae_bacterium.CDS.1393 and Acholeplasmataceae_bacterium.CDS.83_mRNA and Acholeplasmataceae_bacterium.CDS.1393_mRNA and Acholeplasmataceae_bacterium.CDS.83 and Acholeplasmataceae_bacterium.CDS.1417 | -
rxn10832_c0: CoA transporter | CoA [extracellular space] -> CoA [cytosol] | several | - | - | -

Genes: Acholeplasmataceae_bacterium.CDS.460_mRNA, Acholeplasmataceae_bacterium.CDS.460, Acholeplasmataceae_bacterium.CDS.1393, Acholeplasmataceae_bacterium.CDS.83_mRNA, Acholeplasmataceae_bacterium.CDS.1393_mRNA, Acholeplasmataceae_bacterium.CDS.83, Acholeplasmataceae_bacterium.CDS.1417